# Microbial metabolism in diverse environments - Thermaerobacter marianensis (part 2 of 2)
KEGG pathway tmr01120
Organism: Thermaerobacter marianensis (Prokaryotes > Bacteria > Clostridia > Thermaerobacter)
The steps and any description are KEGG's general ones. This genome's genes are matched to them by orthology.

Further reactions:
Ascorbate <=> L-Ascorbate 6-phosphate. Protein N(pi)-phospho-L-histidine + Ascorbate <=> Protein histidine + L-Ascorbate 6-phosphate (R07671, EC 2.7.1.194). Catalysed by ascorbate PTS system EIIA or EIIAB component: Tmar_0581, Tmar_1849; ascorbate PTS system EIIB component: Tmar_0582, Tmar_1848; ascorbate PTS system EIIC component: Tmar_0583, Tmar_1847.
2-Dehydro-3-deoxy-6-phospho-D-gluconate <=> Pyruvate + D-Glyceraldehyde 3-phosphate. 2-Dehydro-3-deoxy-6-phospho-D-gluconate <=> D-Glyceraldehyde 3-phosphate + Pyruvate (R05605, EC 4.1.2.14). Catalysed by 2-dehydro-3-deoxy-phosphogluconate aldolase: Tmar_1550.
D-Fructose 6-phosphate <=> D-Fructose 1,6-bisphosphate. ATP + D-Fructose 6-phosphate <=> ADP + D-Fructose 1,6-bisphosphate (R00756, EC 2.7.1.11). Catalysed by 6-phosphofructokinase 1: Tmar_0380.
Oxaloacetate <=> Phosphoenolpyruvate. ATP + Oxaloacetate <=> ADP + Phosphoenolpyruvate + CO2 (R00341, EC 4.1.1.49). Catalysed by phosphoenolpyruvate carboxykinase (ATP): Tmar_1928.
Nitrite <=> Nitric oxide. Nitric oxide + H2O + Ferricytochrome c <=> Nitrite + Ferrocytochrome c + H+ (R00783, EC 1.7.2.1). Catalysed by nitrite reductase (NO-forming): Tmar_1506.
Nitrite <=> Nitric oxide. Nitric oxide + H2O + Oxidized azurin <=> Nitrite + Reduced azurin + H+ (R00785, EC 1.7.2.1). Catalysed by nitrite reductase (NO-forming): Tmar_1506.
Acetaldehyde <=> Acetate. Acetaldehyde + NAD+ + H2O <=> Acetate + NADH + H+ (R00710, EC 1.2.1.3). Catalysed by aldehyde dehydrogenase (NAD+): Tmar_1513.
Glycolate <=> Glyoxylate. Glycolate + Oxygen <=> Glyoxylate + Hydrogen peroxide (R00475, EC 1.1.3.15). Catalysed by glycolate dehydrogenase FAD-linked subunit: Tmar_1403; glycolate dehydrogenase FAD-binding subunit: Tmar_1402; glycolate dehydrogenase iron-sulfur subunit: Tmar_1401.
Glycolate <=> Glyoxylate. Glycolate + Acceptor <=> Glyoxylate + Reduced acceptor (R00476, EC 1.1.99.14). Catalysed by glycolate dehydrogenase FAD-linked subunit: Tmar_1403; glycolate dehydrogenase FAD-binding subunit: Tmar_1402; glycolate dehydrogenase iron-sulfur subunit: Tmar_1401.
Glycolate <=> Glyoxylate. Glycolate + NAD+ <=> Glyoxylate + NADH + H+ (R00717, EC 1.1.1.26). Catalysed by glyoxylate reductase: Tmar_0227.
(S)-Malate <=> Glyoxylate. (S)-Malate + CoA <=> Acetyl-CoA + H2O + Glyoxylate (R00472, EC 2.3.3.9). Catalysed by malate synthase: Tmar_1398.
Pyruvate <=> Phosphoenolpyruvate. ATP + Pyruvate <=> ADP + Phosphoenolpyruvate (R00200, EC 2.7.1.40). Catalysed by pyruvate kinase: Tmar_0381.
Pyruvate <=> Acetyl-CoA. Pyruvate + CoA + NAD+ <=> Acetyl-CoA + CO2 + NADH + H+ (R00209, EC 1.2.1.104). Catalysed by pyruvate dehydrogenase E1 component subunit alpha: Tmar_1673; pyruvate dehydrogenase E1 component subunit beta: Tmar_1672; dihydrolipoyl dehydrogenase: Tmar_1670; pyruvate dehydrogenase E2 component (dihydrolipoyllysine-residue acetyltransferase): Tmar_1671.
(S)-3-Hydroxybutanoyl-CoA <=> Acetoacetyl-CoA. (S)-3-Hydroxybutanoyl-CoA + NADP+ <=> Acetoacetyl-CoA + NADPH + H+ (R01976, EC 1.1.1.157). Catalysed by 3-hydroxybutyryl-CoA dehydrogenase: Tmar_2130.
L-Glutamate <=> L-Glutamine. 2 L-Glutamate + 2 Oxidized ferredoxin <=> L-Glutamine + 2-Oxoglutarate + 2 Reduced ferredoxin + 2 H+ (R00021, EC 1.4.7.1). Catalysed by glutamate synthase (ferredoxin): Tmar_0631.
L-Glutamate <=> 2-Oxoglutarate. L-Glutamate + NAD+ + H2O <=> 2-Oxoglutarate + Ammonia + NADH + H+ (R00243, EC 1.4.1.2). Catalysed by glutamate dehydrogenase: Tmar_0856, Tmar_1292.
2-Oxoglutarate <=> Succinyl-CoA. 2-Oxoglutarate + CoA + NAD+ <=> Succinyl-CoA + CO2 + NADH + H+ (R08549, EC 1.2.1.105). Catalysed by dihydrolipoyl dehydrogenase: Tmar_1670.
4-Aminobutanoate <=> Succinate semialdehyde. 4-Aminobutanoate + 2-Oxoglutarate <=> Succinate semialdehyde + L-Glutamate (R01648, EC 2.6.1.19). Catalysed by 4-aminobutyrate aminotransferase / (S)-3-amino-2-methylpropionate transaminase / 5-aminovalerate transaminase: Tmar_2332.
L-Glutamyl-tRNA(Glu) <=> (S)-4-Amino-5-oxopentanoate. L-Glutamyl-tRNA(Glu) + NADPH + H+ <=> (S)-4-Amino-5-oxopentanoate + tRNA(Glu) + NADP+ (R04109, EC 1.2.1.70). Catalysed by glutamyl-tRNA reductase: Tmar_1263.
(S)-4-Amino-5-oxopentanoate <=> 5-Aminolevulinate. 5-Aminolevulinate <=> (S)-4-Amino-5-oxopentanoate (R02272, EC 5.4.3.8). Catalysed by glutamate-1-semialdehyde 2,1-aminomutase: Tmar_2245.
5-Aminolevulinate <=> Porphobilinogen. 2 5-Aminolevulinate <=> Porphobilinogen + 2 H2O (R00036, EC 4.2.1.24). Catalysed by porphobilinogen synthase: Tmar_1259.
Porphobilinogen <=> Hydroxymethylbilane. 4 Porphobilinogen + H2O <=> Hydroxymethylbilane + 4 Ammonia (R00084, EC 2.5.1.61). Catalysed by hydroxymethylbilane synthase: Tmar_1261.
Hydroxymethylbilane <=> Uroporphyrinogen III. Hydroxymethylbilane <=> Uroporphyrinogen III + H2O (R03165, EC 4.2.1.75). Catalysed by uroporphyrinogen III methyltransferase / synthase: Tmar_1260.
Uroporphyrinogen III <=> Precorrin 2. 2 S-Adenosyl-L-methionine + Uroporphyrinogen III <=> 2 S-Adenosyl-L-homocysteine + Precorrin 2 (R03194, EC 2.1.1.107). Catalysed by uroporphyrin-III C-methyltransferase / precorrin-2 dehydrogenase / sirohydrochlorin ferrochelatase: Tmar_1629; uroporphyrinogen III methyltransferase / synthase: Tmar_1260.
Precorrin 2 <=> Sirohydrochlorin. Precorrin 2 + NAD+ <=> Sirohydrochlorin + NADH + H+ (R03947, EC 1.3.1.76). Catalysed by uroporphyrin-III C-methyltransferase / precorrin-2 dehydrogenase / sirohydrochlorin ferrochelatase: Tmar_1629.
Isocitrate <=> Glyoxylate. Isocitrate <=> Succinate + Glyoxylate (R00479, EC 4.1.3.1). Catalysed by isocitrate/methylisocitrate lyase: Tmar_1769.
Isocitrate <=> 2-Oxoglutarate. Isocitrate + NAD+ <=> 2-Oxoglutarate + CO2 + NADH + H+ (R00709, EC 1.1.1.41). Catalysed by isocitrate dehydrogenase (NAD+): Tmar_1163.
3-Phospho-D-glycerate <=> 3-Phosphonooxypyruvate. 3-Phospho-D-glycerate + NAD+ <=> 3-Phosphonooxypyruvate + NADH + H+ (R01513, EC 1.1.1.95). Catalysed by D-3-phosphoglycerate dehydrogenase / 2-oxoglutarate reductase: Tmar_0517.
Glycerone phosphate <=> Methylglyoxal. Glycerone phosphate <=> Methylglyoxal + Orthophosphate (R01016, EC 4.2.3.3). Catalysed by methylglyoxal synthase: Tmar_1366.
D-Ribose 5-phosphate <=> 5-Phospho-alpha-D-ribose 1-diphosphate. ATP + D-Ribose 5-phosphate <=> AMP + 5-Phospho-alpha-D-ribose 1-diphosphate (R01049, EC 2.7.6.1). Catalysed by ribose-phosphate pyrophosphokinase: Tmar_0097.
D-Lysine <=> 6-Amino-2-oxohexanoate. D-Lysine + 2-Oxo acid <=> 6-Amino-2-oxohexanoate + D-Amino acid (R02851, EC 2.6.1.21). Catalysed by D-alanine transaminase: Tmar_0304.
L-Serine <=> O-Acetyl-L-serine. L-Serine + Acetyl-CoA <=> O-Acetyl-L-serine + CoA (R00586, EC 2.3.1.30). Catalysed by serine O-acetyltransferase: Tmar_2315.
Hydrogen sulfide + O-Acetyl-L-serine <=> Acetate + L-Cysteine. O-Acetyl-L-serine + Hydrogen sulfide <=> L-Cysteine + Acetate (R00897, EC 2.5.1.47). Catalysed by cysteine synthase: Tmar_0844.
L-Serine <=> 5,10-Methylenetetrahydromethanopterin. L-Serine + 5,6,7,8-Tetrahydromethanopterin <=> 5,10-Methylenetetrahydromethanopterin + Glycine + H2O (R09099, EC 2.1.2.1). Catalysed by glycine hydroxymethyltransferase: Tmar_0757.
2-Phospho-D-glycerate <=> 3-Phospho-D-glycerate (R01518, EC 5.4.2.12). Catalysed by 2,3-bisphosphoglycerate-independent phosphoglycerate mutase: Tmar_2240.
alpha-D-Glucose 6-phosphate <=> beta-D-Fructose 6-phosphate (R02740, EC 5.3.1.9). Catalysed by glucose/mannose-6-phosphate isomerase: Tmar_0444.
2,3-Dihydroxytoluene <=> 2-Hydroxy-6-keto-2,4-heptadienoate. 2,3-Dihydroxytoluene + Oxygen <=> 2-Hydroxy-6-keto-2,4-heptadienoate (R04089, EC 1.13.11.2). Catalysed by catechol 2,3-dioxygenase: Tmar_0386.
Methylamine <=> N-Methyl-L-glutamate. Methylamine + L-Glutamate <=> Ammonia + N-Methyl-L-glutamate (R01586, EC 2.1.1.21). Catalysed by methylamine---glutamate N-methyltransferase subunit C: Tmar_0774.
L-Aspartate 4-semialdehyde <=> (2S,4S)-4-Hydroxy-2,3,4,5-tetrahydrodipicolinate. L-Aspartate 4-semialdehyde + Pyruvate <=> (2S,4S)-4-Hydroxy-2,3,4,5-tetrahydrodipicolinate + H2O (R10147, EC 4.3.3.7). Catalysed by 4-hydroxy-tetrahydrodipicolinate synthase: Tmar_1036, Tmar_1821.
3-Hydroxypimeloyl-CoA <=> 3-Oxopimeloyl-CoA. 3-Hydroxypimeloyl-CoA + NAD+ <=> 3-Oxopimeloyl-CoA + NADH + H+ (R05305, EC 1.1.1.35). Catalysed by 3-hydroxyacyl-CoA dehydrogenase: Tmar_0897.
3-Oxopimeloyl-CoA <=> Glutaryl-CoA. 3-Oxopimeloyl-CoA + CoA <=> Glutaryl-CoA + Acetyl-CoA (R05586, EC 2.3.1.16). Catalysed by acetyl-CoA acyltransferase: Tmar_0391, Tmar_0898.
Xanthine <=> Urate. Xanthine + NAD+ + H2O <=> Urate + NADH + H+ (R02103, EC 1.17.1.4). Catalysed by xanthine dehydrogenase YagS FAD-binding subunit: Tmar_1405; xanthine dehydrogenase YagT iron-sulfur-binding subunit: Tmar_1407.
Ammonia <=> L-Glutamine. ATP + L-Glutamate + Ammonia <=> ADP + Orthophosphate + L-Glutamine (R00253, EC 6.3.1.2). Catalysed by glutamine synthetase: Tmar_0454, Tmar_0624, Tmar_1908.
Acrylic acid <=> Acrylamide. Acrylic acid + Ammonia <=> Acrylamide + H2O (R05551, EC 3.5.1.4). Catalysed by amidase: Tmar_1825.
3'-Phosphoadenylyl sulfate <=> Adenylyl sulfate. 3'-Phosphoadenylyl sulfate + H2O <=> Adenylyl sulfate + Orthophosphate (R00508, EC 3.1.3.7). Catalysed by bifunctional oligoribonuclease and PAP phosphatase NrnA: Tmar_1022.
O-Succinyl-L-homoserine + Hydrogen sulfide <=> L-Homocysteine + Succinate (R01288, EC 2.5.1.48). Catalysed by cystathionine gamma-synthase: Tmar_1627.
Hydrogen sulfide <=> Polysulfide. n Hydrogen sulfide + n Quinone <=> Polysulfide + n Hydroquinone (R10152, EC 1.8.5.4). Catalysed by sulfide:quinone oxidoreductase: Tmar_2037.
3-Oxoadipate <=> 3-Oxoadipyl-CoA. Succinyl-CoA + 3-Oxoadipate <=> Succinate + 3-Oxoadipyl-CoA (R02990, EC 2.8.3.6). Catalysed by 3-oxoadipate CoA-transferase, beta subunit: Tmar_1230.
Methanethiol <=> Hydrogen sulfide. Methanethiol + Oxygen + H2O <=> Hydrogen sulfide + Formaldehyde + Hydrogen peroxide (R01851, EC 1.8.3.4). Catalysed by methanethiol oxidase: Tmar_1731.
Thiosulfate <=> Sulfite. Thiosulfate + Cyanide ion <=> Sulfite + Thiocyanate (R01931, EC 2.8.1.1). Catalysed by thiosulfate/3-mercaptopyruvate sulfurtransferase: Tmar_2027.
Carbamoyl phosphate <=> Ammonia + CO2. ATP + Ammonia + HCO3- <=> ADP + Carbamoyl phosphate + H2O (R00150, EC 2.7.2.2). Catalysed by carbamate kinase: Tmar_1470.
D-Glucose 1-phosphate <=> UDP-glucose. UTP + D-Glucose 1-phosphate <=> Diphosphate + UDP-glucose (R00289, EC 2.7.7.9). Catalysed by UTP--glucose-1-phosphate uridylyltransferase: Tmar_0675.
UDP-glucose <=> UDP-glucuronate. UDP-glucose + H2O + 2 NAD+ <=> UDP-glucuronate + 2 NADH + 2 H+ (R00286, EC 1.1.1.22). Catalysed by UDPglucose 6-dehydrogenase: Tmar_0717.
Ethanol <=> Acetaldehyde. Ethanol + NAD+ <=> Acetaldehyde + NADH + H+ (R00754, EC 1.1.1.1). Catalysed by alcohol dehydrogenase, propanol-preferring: Tmar_1721, Tmar_2126.
D-Fructose 1-phosphate <=> Glycerone phosphate. D-Fructose 1-phosphate <=> Glycerone phosphate + D-Glyceraldehyde (R02568, EC 4.1.2.13). Catalysed by fructose 1,6-bisphosphate aldolase/phosphatase: fructose-bisphosphate aldolase; fructose-bisphosphate aldolase, class II: Tmar_0463.
beta-D-Glucose <=> beta-D-Glucose 6-phosphate. ATP + beta-D-Glucose <=> ADP + beta-D-Glucose 6-phosphate (R01600, EC 2.7.1.2). Catalysed by glucokinase: Tmar_0507.
alpha-D-Glucose <=> alpha-D-Glucose 6-phosphate. ATP + alpha-D-Glucose <=> ADP + alpha-D-Glucose 6-phosphate (R01786, EC 2.7.1.2). Catalysed by glucokinase: Tmar_0507.
D-Glucose 1-phosphate <=> alpha-D-Glucose 6-phosphate (R00959, EC 5.4.2.2). Catalysed by phosphomannomutase / phosphoglucomutase: Tmar_1881.
Butanal <=> Butanoyl-CoA. Butanal + CoA + NAD+ <=> Butanoyl-CoA + NADH + H+ (R01172, EC 1.2.1.10). Catalysed by acetaldehyde dehydrogenase: Tmar_1780.
Benzoyl phosphate <=> Benzoate. Benzoyl phosphate + H2O <=> Benzoate + Orthophosphate (R01421, EC 3.6.1.7). Catalysed by acylphosphatase: Tmar_0807.
L-Homoserine <=> O-Phospho-L-homoserine. ATP + L-Homoserine <=> ADP + O-Phospho-L-homoserine (R01771, EC 2.7.1.39). Catalysed by homoserine kinase: Tmar_1739.
O-Phospho-L-homoserine <=> L-Threonine. O-Phospho-L-homoserine + H2O <=> L-Threonine + Orthophosphate (R01466, EC 4.2.3.1). Catalysed by threonine synthase: Tmar_1741, Tmar_1985.
L-Threonine <=> Glycine. L-Threonine <=> Glycine + Acetaldehyde (R00751, EC 4.1.2.48). Catalysed by threonine aldolase: Tmar_1237.
L-Homoserine <=> L-Aspartate 4-semialdehyde. L-Homoserine + NAD+ <=> L-Aspartate 4-semialdehyde + NADH + H+ (R01773, EC 1.1.1.3). Catalysed by homoserine dehydrogenase: Tmar_1285.
L-Homoserine <=> L-Aspartate 4-semialdehyde. L-Homoserine + NADP+ <=> L-Aspartate 4-semialdehyde + NADPH + H+ (R01775, EC 1.1.1.3). Catalysed by homoserine dehydrogenase: Tmar_1285.
L-Homoserine <=> O-Succinyl-L-homoserine. Succinyl-CoA + L-Homoserine <=> CoA + O-Succinyl-L-homoserine (R01777, EC 2.3.1.46). Catalysed by homoserine O-acetyltransferase/O-succinyltransferase: Tmar_1286.
4-Hydroxyphenylacetate <=> 3,4-Dihydroxyphenylacetate. 4-Hydroxyphenylacetate + Oxygen + NADH + H+ <=> 3,4-Dihydroxyphenylacetate + NAD+ + H2O (R02698, EC 1.14.14.9). Catalysed by 4-hydroxyphenylacetate 3-monooxygenase: Tmar_1818.
N-Succinyl-LL-2,6-diaminoheptanedioate <=> LL-2,6-Diaminoheptanedioate. N-Succinyl-LL-2,6-diaminoheptanedioate + H2O <=> Succinate + LL-2,6-Diaminoheptanedioate (R02734, EC 3.5.1.18). Catalysed by succinyl-diaminopimelate desuccinylase: Tmar_1361, Tmar_1568.
LL-2,6-Diaminoheptanedioate <=> meso-2,6-Diaminoheptanedioate (R02735, EC 5.1.1.7). Catalysed by diaminopimelate epimerase: Tmar_0909.
meso-2,6-Diaminoheptanedioate <=> L-Lysine. meso-2,6-Diaminoheptanedioate <=> L-Lysine + CO2 (R00451, EC 4.1.1.20). Catalysed by diaminopimelate decarboxylase: Tmar_1709.
D-Allose 6-phosphate <=> D-Allulose 6-phosphate (R09030, EC 5.3.1.6). Catalysed by ribose 5-phosphate isomerase B: Tmar_0158.
3-Hydroxy-3-(4-methylpent-3-en-1-yl)glutaryl-CoA <=> 7-Methyl-3-oxo-6-octenoyl-CoA. 3-Hydroxy-3-(4-methylpent-3-en-1-yl)glutaryl-CoA <=> 7-Methyl-3-oxo-6-octenoyl-CoA + Acetate (R08090, EC 4.1.3.4). Catalysed by hydroxymethylglutaryl-CoA lyase: Tmar_1049.
7-Methyl-3-oxo-6-octenoyl-CoA <=> 5-Methylhex-4-enoyl-CoA + Acetyl-CoA. 7-Methyl-3-oxo-6-octenoyl-CoA + CoA <=> 5-Methylhex-4-enoyl-CoA + Acetyl-CoA (R08091, EC 2.3.1.16). Catalysed by acetyl-CoA acyltransferase: Tmar_0391, Tmar_0898.
(2E)-5-Methylhexa-2,4-dienoyl-CoA <=> 3-Hydroxy-5-methylhex-4-enoyl-CoA. (2E)-5-Methylhexa-2,4-dienoyl-CoA + H2O <=> 3-Hydroxy-5-methylhex-4-enoyl-CoA (R08093, EC 4.2.1.17). Catalysed by enoyl-CoA hydratase: Tmar_1408.
5-Methyl-3-oxo-4-hexenoyl-CoA <=> 3-Methylcrotonyl-CoA. 5-Methyl-3-oxo-4-hexenoyl-CoA + CoA <=> 3-Methylcrotonyl-CoA + Acetyl-CoA (R08095, EC 2.3.1.16). Catalysed by acetyl-CoA acyltransferase: Tmar_0391, Tmar_0898.
2,3,4,5-Tetrahydrodipicolinate <=> (2S,4S)-4-Hydroxy-2,3,4,5-tetrahydrodipicolinate. 2,3,4,5-Tetrahydrodipicolinate + NAD+ + H2O <=> (2S,4S)-4-Hydroxy-2,3,4,5-tetrahydrodipicolinate + NADH + H+ (R04198, EC 1.17.1.8). Catalysed by 4-hydroxy-tetrahydrodipicolinate reductase: Tmar_1031.
2,3,4,5-Tetrahydrodipicolinate <=> (2S,4S)-4-Hydroxy-2,3,4,5-tetrahydrodipicolinate. 2,3,4,5-Tetrahydrodipicolinate + NADP+ + H2O <=> (2S,4S)-4-Hydroxy-2,3,4,5-tetrahydrodipicolinate + NADPH + H+ (R04199, EC 1.17.1.8). Catalysed by 4-hydroxy-tetrahydrodipicolinate reductase: Tmar_1031.
N-Succinyl-LL-2,6-diaminoheptanedioate <=> N-Succinyl-2-L-amino-6-oxoheptanedioate. N-Succinyl-LL-2,6-diaminoheptanedioate + 2-Oxoglutarate <=> N-Succinyl-2-L-amino-6-oxoheptanedioate + L-Glutamate (R04475, EC 2.6.1.17). Catalysed by acetylornithine/N-succinyldiaminopimelate aminotransferase: Tmar_0537.
3-Sulfocatechol <=> 2-Hydroxymuconate. 3-Sulfocatechol + Oxygen + H2O <=> 2-Hydroxymuconate + Sulfite (R07795, EC 1.13.11.2). Catalysed by catechol 2,3-dioxygenase: Tmar_0386.
Chloroacetaldehyde <=> Chloroacetic acid. Chloroacetaldehyde + NAD+ + H2O <=> Chloroacetic acid + NADH + H+ (R05286, EC 1.2.1.3). Catalysed by aldehyde dehydrogenase (NAD+): Tmar_1513.
trans-3-Chloro-2-propene-1-ol <=> trans-3-Chloroallyl aldehyde. trans-3-Chloro-2-propene-1-ol + NAD+ <=> trans-3-Chloroallyl aldehyde + NADH + H+ (R05233, EC 1.1.1.1). Catalysed by alcohol dehydrogenase, propanol-preferring: Tmar_1721, Tmar_2126.
trans-3-Chloroallyl aldehyde <=> trans-3-Chloroacrylic acid. trans-3-Chloroallyl aldehyde + H2O <=> trans-3-Chloroacrylic acid + 2 H+ (R05237, EC 1.2.1.3). Catalysed by aldehyde dehydrogenase (NAD+): Tmar_1513.
cis-3-Chloro-2-propene-1-ol <=> cis-3-Chloroallyl aldehyde. cis-3-Chloro-2-propene-1-ol + NAD+ <=> cis-3-Chloroallyl aldehyde + NADH + H+ (R05234, EC 1.1.1.1). Catalysed by alcohol dehydrogenase, propanol-preferring: Tmar_1721, Tmar_2126.
cis-3-Chloroallyl aldehyde <=> cis-3-Chloroacrylic acid. cis-3-Chloroallyl aldehyde + H2O <=> cis-3-Chloroacrylic acid + 2 H+ (R05238, EC 1.2.1.3). Catalysed by aldehyde dehydrogenase (NAD+): Tmar_1513.
3-Vinylcatechol <=> 2-Hydroxy-6-oxoocta-2,4,7-trienoate. 3-Vinylcatechol + Oxygen <=> 2-Hydroxy-6-oxoocta-2,4,7-trienoate (R05404, EC 1.13.11.2). Catalysed by catechol 2,3-dioxygenase: Tmar_0386.
Benzoylacetyl-CoA <=> Benzoyl-CoA. Benzoylacetyl-CoA + CoA <=> Benzoyl-CoA + Acetyl-CoA (R05506, EC 2.3.1.16). Catalysed by acetyl-CoA acyltransferase: Tmar_0391, Tmar_0898.
Phenylpropanoate <=> cis-3-(Carboxy-ethyl)-3,5-cyclo-hexadiene-1,2-diol. Phenylpropanoate + Oxygen + NADH + H+ <=> cis-3-(Carboxy-ethyl)-3,5-cyclo-hexadiene-1,2-diol + NAD+ (R06782, EC 1.14.12.19). Catalysed by 3-phenylpropionate/trans-cinnamate dioxygenase ferredoxin component: Tmar_2043.
4-Chlorocatechol <=> 5-Chloro-2-hydroxymuconic semialdehyde. 4-Chlorocatechol + Oxygen <=> 5-Chloro-2-hydroxymuconic semialdehyde (R05406, EC 1.13.11.2). Catalysed by catechol 2,3-dioxygenase: Tmar_0386.
1-Hydroxymethylnaphthalene <=> 1-Naphthaldehyde. 1-Hydroxymethylnaphthalene + NAD+ <=> 1-Naphthaldehyde + NADH + H+ (R06917, EC 1.1.1.1). Catalysed by alcohol dehydrogenase, propanol-preferring: Tmar_1721, Tmar_2126.
(2-Naphthyl)methanol <=> 2-Naphthaldehyde. (2-Naphthyl)methanol + NAD+ <=> 2-Naphthaldehyde + NADH + H+ (R06927, EC 1.1.1.1). Catalysed by alcohol dehydrogenase, propanol-preferring: Tmar_1721, Tmar_2126.
2-Phenylacetamide <=> Phenylacetic acid. 2-Phenylacetamide + H2O <=> Phenylacetic acid + Ammonia (R02540, EC 3.5.1.4). Catalysed by amidase: Tmar_1825.
Benzamide <=> Benzoate. Benzamide + H2O <=> Benzoate + Ammonia (R05590, EC 3.5.1.4). Catalysed by amidase: Tmar_1825.
D-Glucosaminate-6-phosphate <=> 2-Dehydro-3-deoxy-6-phospho-D-gluconate. D-Glucosaminate-6-phosphate <=> 2-Dehydro-3-deoxy-6-phospho-D-gluconate + Ammonia (R10408, EC 4.3.1.29). Catalysed by D-glucosaminate-6-phosphate ammonia-lyase: Tmar_1551.
3,24-Dioxocholest-4-en-26-oyl-CoA <=> 3-Oxochol-4-en-24-oyl-CoA. 3,24-Dioxocholest-4-en-26-oyl-CoA + CoA <=> 3-Oxochol-4-en-24-oyl-CoA + Propanoyl-CoA (R13467, EC 2.3.1.16). Catalysed by acetyl-CoA acyltransferase: Tmar_0391, Tmar_0898.
3,22-Dioxochol-4-en-24-oyl-CoA <=> 3-Oxopregnene-20-carboxyl-CoA. 3,22-Dioxochol-4-en-24-oyl-CoA + CoA <=> 3-Oxopregnene-20-carboxyl-CoA + Acetyl-CoA (R13471, EC 2.3.1.16). Catalysed by acetyl-CoA acyltransferase: Tmar_0391, Tmar_0898.
3-[(3aS,4S,5R,7aS)-5-Hydroxy-7a-methyl-1-oxooctahydro-1H-inden-4-yl]-3-oxopropanoyl-CoA <=> (3aS,4S,5R,7aS)-5-Hydroxy-7a-methyl-1-oxooctahydro-1H-indene-4-carboxyl-CoA + Acetyl-CoA. 3-[(3aS,4S,5R,7aS)-5-Hydroxy-7a-methyl-1-oxooctahydro-1H-inden-4-yl]-3-oxopropanoyl-CoA + CoA <=> (3aS,4S,5R,7aS)-5-Hydroxy-7a-methyl-1-oxooctahydro-1H-indene-4-carboxyl-CoA + Acetyl-CoA (R13479, EC 2.3.1.16). Catalysed by acetyl-CoA acyltransferase: Tmar_0391, Tmar_0898.
9-Carboxy-6-methyl-3,7-dioxononanoyl-CoA <=> 7-Carboxy-4-methyl-5-oxoheptanoyl-CoA. 9-Carboxy-6-methyl-3,7-dioxononanoyl-CoA + CoA <=> 7-Carboxy-4-methyl-5-oxoheptanoyl-CoA + Acetyl-CoA (R13483, EC 2.3.1.16). Catalysed by acetyl-CoA acyltransferase: Tmar_0391, Tmar_0898.

Modules complete in this genome:
Pentose phosphate pathway, non-oxidative phase, fructose-6P => ribose-5P (M00007)
CAM (Crassulacean acid metabolism), dark (M00168)
Methylcitrate cycle (M00982)

Related pathways:
Glycolysis / Gluconeogenesis; Citrate cycle (TCA cycle); Pentose phosphate pathway; Fructose and mannose metabolism; Ascorbate and aldarate metabolism; Purine metabolism; Glycine, serine and threonine metabolism; Lysine biosynthesis; Lysine degradation; Tyrosine metabolism; Phenylalanine metabolism; Benzoate degradation; Inositol phosphate metabolism; Pyruvate metabolism; Dioxin degradation; Xylene degradation; Chloroalkane and chloroalkene degradation; Naphthalene degradation; Aminobenzoate degradation; Glyoxylate and dicarboxylate metabolism; Styrene degradation; Methane metabolism; Carbon fixation by Calvin cycle; Other carbon fixation pathways; Vitamin B6 metabolism; Nicotinate and nicotinamide metabolism; Pinene, camphor and geraniol degradation; Nitrogen metabolism; Sulfur metabolism
